AGORA2 Yersinia enterocolitica subsp palearctica 647 5307: Glycolysis/gluconeogenesis
Organism: Yersinia enterocolitica subsp palearctica 647 5307
34 reactions and 53 genes.

reaction | equation | compartment | EC | gene rule | PMID
6-phospho-beta-glucosidase | Water + Salicin 6-phosphate -> 2-(Hydroxymethyl)phenol + D-Glucose 6-phosphate | cytosol | 3.2.1.86 | WP_005166427.1 or WP_005158559.1 or YEPA_RS03775 or WP_005158665.1 or WP_005159375.1 or WP_005159737.1 or WP_005165272.1 | -
alpha-D-Glucose 6-phosphate ketol-isomerase | D-Glucose 6-phosphate <-> beta-D-glucose 6-phosphate | cytosol | 5.3.1.9 | YEPA_RS20150 or WP_038891828.1 | -
beta-D-Glucose 6-phosphate ketol-isomerase | beta-D-glucose 6-phosphate <-> D-Fructose 6-phosphate | cytosol | 5.3.1.9 | WP_038891828.1 or YEPA_RS20150 | -
Phosphofructokinase | ATP + D-Fructose 6-phosphate -> ADP + D-Fructose 1,6-bisphosphate + proton | cytosol | 2.7.1.11 | 940288.3.78_22.peg | -
Fructose-Bisphosphate Aldolase | D-Fructose 1,6-bisphosphate <-> Dihydroxyacetone phosphate + Glyceraldehyde 3-phosphate | cytosol | 4.1.2.13 | 940288.3.3664_5.peg | -
Triose-Phosphate Isomerase | Dihydroxyacetone phosphate <-> Glyceraldehyde 3-phosphate | cytosol | 5.3.1.1 | 940288.3.75_45.peg | -
Glyceraldehyde-3-Phosphate Dehydrogenase | Glyceraldehyde 3-phosphate + Nicotinamide adenine dinucleotide + hydrogenphosphate <-> 3-Phospho-D-glyceroyl phosphate + proton + Nicotinamide adenine dinucleotide - reduced | cytosol | 1.2.1.12, 1.2.1.59 | - | -
Acylphosphatase | 3-Phospho-D-glyceroyl phosphate + Water -> 3-Phospho-D-glycerate + proton + hydrogenphosphate | cytosol | 3.6.1.7 | YEPA_RS04615 | -
Phosphoglycerate Kinase | 3-Phospho-D-glycerate + ATP <-> 3-Phospho-D-glyceroyl phosphate + ADP | cytosol | 2.7.2.3 | 940288.3.3665_30.peg | -
Phosphoglycerate Mutase | D-Glycerate 2-phosphate <-> 3-Phospho-D-glycerate | cytosol | 5.4.2.1, 5.4.2.11, 5.4.2.12 | 940288.3.1648_33.peg or 940288.3.3119_33.peg | -
Fructose-Bisphosphatase | D-Fructose 1,6-bisphosphate + Water -> D-Fructose 6-phosphate + hydrogenphosphate | cytosol | 3.1.3.11 | 940288.3.1460_8.peg or 940288.3.68_10.peg | -
Glucose-6-Phosphate Isomerase | D-Glucose 6-phosphate <-> D-Fructose 6-phosphate | cytosol | 5.3.1.9 | 940288.3.4143_27.peg | -
Phosphoglucomutase | D-Glucose 1-phosphate <-> D-Glucose 6-phosphate | cytosol | 5.4.2.2, 5.4.2.5, 5.4.2.8 | YEPA_RS15935 | -
Salicin 6 phosphate glucohydrolase | Water + Salicin 6-phosphate -> 2-(Hydroxymethyl)phenol + beta-D-glucose 6-phosphate | cytosol | 3.2.1.86 | YEPA_RS03020 or (YEPA_RS03775 or WP_005165272.1 or WP_005159375.1 or WP_005158665.1 or WP_005159737.1 or WP_005158559.1 or WP_005166427.1) or (WP_005158559.1 or WP_005166427.1 or WP_005165272.1 or WP_005159375.1 or WP_005159737.1 or WP_005158665.1 or YEPA_RS03775) | -
Arbutin 6-phosphate glucohydrolase | Arbutin 6-phosphate + Water -> D-Glucose 6-phosphate + Hydroquinone | cytosol | 3.2.1.86 | WP_005165272.1 or WP_005159375.1 or WP_005159737.1 or WP_005158665.1 or YEPA_RS03775 or WP_005158559.1 or WP_005166427.1 | -
Arbutin 6-phosphate glucohydrolase | Arbutin 6-phosphate + Water -> beta-D-glucose 6-phosphate + Hydroquinone | cytosol | 3.2.1.86 | YEPA_RS03020 or (WP_005166427.1 or WP_005158559.1 or WP_005165272.1 or WP_005159375.1 or WP_005159737.1 or WP_005158665.1 or YEPA_RS03775) or (YEPA_RS03775 or WP_005159737.1 or WP_005159375.1 or WP_005158665.1 or WP_005165272.1 or WP_005166427.1 or WP_005158559.1) | -
alcohol dehydrogenase (ethanol) | Ethanol + Nicotinamide adenine dinucleotide <-> Acetaldehyde + proton + Nicotinamide adenine dinucleotide - reduced | cytosol | 1.1.1.1, 1.1.1.71 | (YEPA_RS11335 or WP_005159767.1) or (WP_005159767.1 or YEPA_RS11335) | -
Aldehyde Dehydrogenase (Acetaldehyde, NAD) | Acetaldehyde + Water + Nicotinamide adenine dinucleotide -> Acetate + 2 proton + Nicotinamide adenine dinucleotide - reduced | cytosol | 1.2.1.3, 1.2.1.5 | WP_005157703.1 or WP_005162909.1 | -
Acetyl Coenzyme A Synthetase | Acetate + ATP + Coenzyme A -> Acetyl-CoA + AMP + Diphosphate | cytosol | 6.2.1.1 | WP_005156732.1 or YEPA_RS07360 | -
pyruvate dehydrogenase (dihydrolipoamide) reversible | S-Acetyldihydrolipoamide + Coenzyme A <-> Acetyl-CoA + dihydrolipoamide | cytosol | 2.3.1.12 | YEPA_RS09340 | -
pyruvate dehydrogenase (dihydrolipoamide dehydrogenase) | dihydrolipoamide + Nicotinamide adenine dinucleotide -> proton + lipoamide + Nicotinamide adenine dinucleotide - reduced | cytosol | 1.8.1.4 | YEPA_RS00820 or YEPA_RS09345 or WP_005158525.1 | -
Thiamin diphosphate carboxylase | Acetaldehyde + Thiamine diphosphate <-> Hydroxy ethyl Thiamin diphosphate | cytosol | - | YEPA_RS02860 or YEPA_RS02860 | -
aldehyde dehydrogenase D glyceraldehyde NAD | D-Glyceraldehyde + Water + Nicotinamide adenine dinucleotide -> D-glycerate + 2 proton + Nicotinamide adenine dinucleotide - reduced | cytosol | - | WP_005162909.1 or WP_005157703.1 | -
6-phospho-beta-glucosidase | 6-Phospho-beta-D-glucosyl-(1,4)-D-glucose + Water -> D-Glucose 6-phosphate + D-glucose | cytosol | 3.2.1.86 | (WP_005166427.1 or WP_005158559.1 or WP_005165272.1 or WP_005158665.1 or WP_005159375.1 or WP_005159737.1 or YEPA_RS03775) or (WP_005158559.1 or WP_005166427.1 or WP_005165272.1 or WP_005159375.1 or WP_005158665.1 or WP_005159737.1 or YEPA_RS03775) | -
aldose 1-epimerase (glucose), reversible | beta D-glucose <-> D-glucose | cytosol | 5.1.3.3 | YEPA_RS15670 or YEPA_RS15655 | -
Hexokinase (D-Glucose:ATP) | ATP + D-glucose -> ADP + D-Glucose 6-phosphate + proton | cytosol | 2.7.1.1, 2.7.1.2 | YEPA_RS02875 or WP_005164830.1 | -
Enolase | D-Glycerate 2-phosphate <-> Water + Phosphoenolpyruvate | cytosol | 4.2.1.11 | 940288.3.1805_3.peg | -
Pyruvate Kinase | ADP + proton + Phosphoenolpyruvate -> ATP + Pyruvate | cytosol | 2.7.1.40 | 940288.3.2388_36.peg or 940288.3.2476_36.peg | -
fructose-1-phosphate kinase | ATP + D-Fructose 1-phosphate -> ADP + D-Fructose 1,6-bisphosphate + proton | cytosol | 2.7.1.56 | (unknown gene and (WP_005161797.1 or YEPA_RS03945)) or (WP_005158988.1 or YEPA_RS15665) | -
Glucose-1-phosphatase, irreversible | D-Glucose 1-phosphate + Water -> D-glucose + hydrogenphosphate | cytosol | - | WP_005165045.1 | -
glucose-1-phosphate adenylyltransferase | ATP + D-Glucose 1-phosphate + proton -> ADP alpha-D-glucoside(2-) + Diphosphate | cytosol | 2.7.7.27 | (YEPA_RS06690 or YEPA_RS04690 or WP_005164529.1 or WP_038891316.1) and unknown gene | -
ATPD-glucose 6-phosphotransferase | ATP + beta D-glucose -> ADP + beta-D-glucose 6-phosphate + proton | cytosol | 2.7.1.1 | YEPA_RS02875 or WP_005164830.1 | -
3-Phospho-D-erythronate hydro-lyase | 3-Phospho-D-erythronate <-> Water + Phosphoenol-4-deoxy-3-tetrulosonate | cytosol | - | YEPA_RS03580 or WP_038891120.1 | -
Phosphofructokinase | ATP + D-Tagatose 6-phosphate -> ADP + proton + D-Tagatose 1,6-biphosphate | cytosol | 2.7.1.11 | ((WP_005161797.1 or YEPA_RS03945) and unknown gene) or (WP_005165334.1 or YEPA_RS01015) or WP_005161332.1 or (WP_005158988.1 or YEPA_RS15665) | -